Pathway: Carbon fixation pathways in prokaryotes - Pseudomonas sp. J380
KEGG pathway pssj00720
Organism: Pseudomonas sp. J380
Genes are placed on KEGG's reference pathway by orthology. The organism may not use every step.
Only part of this genome's gene assignments is listed here.
Class: Metabolism > Energy metabolism

Carbon fixation is an important pathway for autotrophs living in various environments. Plants and cyanobacteria fix CO2 as organic compounds using solar energy mainly by the reductive pentose phosphate cycle (also called Calvin cycle, Calvin-Benson cycle, or Calvin-Benson-Bassham cycle). There are, at least, five additional carbon fixation pathways known to exist in autotrophic bacteria and archaea, which differ in reducing compounds, energy source, and oxygen sensitivity of enzymes. (i) The reductive citric acid cycle (Arnon-Buchanan cycle) is found in microaerophiles and anaerobes, such as green sulfur bacteria. In one complete turn of this cycle, four molecules of CO2 are fixed by the enzymes that are sensitive to oxygen, resulting in the production of one molecule of oxaloacetate, which is itself an intermediate of the cycle. (ii) The reductive acetyl-CoA pathway (Wood-Ljungdahl pathway) is found in strictly anaerobic bacteria and archaea (Proteobacteria, Planctomycetes, Spirochaetes, and Euryarchaeota), some of which are methane-forming. A bifunctional enzyme, carbon monoxide dehydrogenase/acetyl-CoA synthase, catalyzes the reactions from CO2 to CO and from CO2 to a methyl group, and then to generate acetyl-CoA. (iii) The 3-hydroxypropionate bicycle is found in some green non-sulphur bacteria of the family Chloroflexaceae. In one complete turn of this bicycle, three molecules of bicarbonate are converted into one molecule of pyruvate. In addition, this bicycle provides the secondary benefit of useful intermediates for biosynthesis: acetyl-CoA, glyoxylate, and succinyl-CoA. (iv) The hydroxypropionate-hydroxybutyrate cycle is found in aerobic Crenarchaeota, Acidianus, Metallosphaera, and Sulfolobales. Some of the intermediates and the carboxylation reactions are the same as in the 3-hydroxypropionate bicycle. One complete turn of this cycle generates two molecules of acetyl-CoA, one of which is reutilized in the the cycle and the other is removed for cell material biosynthesis. (v) The dicarboxylate-hydroxybutyrate cycle was named after its intermediates: succinate (a kind of dicarboxylate) and hydroxybutyrate. This cycle has been found only in Ignicoccus hospitals, a strictly anaerobic hyperthermophilic archaea. Recent genome study suggests that this cycle may exist in Desulfurococcales (to which Ignicoccus belongs) and Thermoproteales (a taxon close to the origin of archaea). The first half of the cycle, from acetyl-CoA to succinate-CoA, corresponds to the reductive citric acid cycle and the latter half of the cycle, from succinate-CoA to two molecules of acetyl-CoA, corresponds to the hydroxypropionate-hydroxybutyrate cycle.

Reactions:
* Succinate => Succinyl-CoA. ATP + Succinate + CoA <=> ADP + Orthophosphate + Succinyl-CoA (R00405, EC 6.2.1.5). Catalysed by succinyl-CoA synthetase alpha subunit: sucD (FXO12_08680); succinyl-CoA synthetase beta subunit: sucC (FXO12_08685).
